Cardiolipin Biosynthesis CL(a-13:0/14:0/i-15:0/17:0) (SMP0230770)

Organism: Homo sapiens
Category: Metabolite Pathway / Metabolic

Description:
Cardiolipin (CL) is an important component of the inner mitochondrial membrane where it constitutes about 20% of the total lipid composition. It is essential for the optimal function of numerous enzymes that are involved in mitochondrial energy metabolism (Wikipedia). Cardiolipin biosynthesis occurs mainly in the mitochondria, but there also exists an alternative synthesis route for CDP-diacylglycerol that takes place in the endoplasmic reticulum. This second route may supplement this pathway. All membrane-localized enzymes are coloured dark green in the image. First, dihydroxyacetone phosphate (or glycerone phosphate) from glycolysis is used by the cytosolic enzyme glycerol-3-phosphate dehydrogenase [NAD(+)] to synthesize sn-glycerol 3-phosphate. Second, the mitochondrial outer membrane enzyme glycerol-3-phosphate acyltransferase esterifies an acyl-group to the sn-1 position of sn-glycerol 3-phosphate to form 1-acyl-sn-glycerol 3-phosphate (lysophosphatidic acid or LPA). Third, the enzyme 1-acyl-sn-glycerol-3-phosphate acyltransferase converts LPA into phosphatidic acid (PA or 1,2-diacyl-sn-glycerol 3-phosphate) by esterifying an acyl-group to the sn-2 position of the glycerol backbone. PA is then transferred to the inner mitochondrial membrane to continue cardiolipin synthesis. Fourth, magnesium-dependent phosphatidate cytidylyltransferase catalyzes the conversion of PA into CDP-diacylglycerol. Fifth, CDP-diacylglycerol--glycerol-3-phosphate 3-phosphatidyltransferase synthesizes phosphatidylglycerophosphate (PGP). Sixth, phosphatidylglycerophosphatase and protein-tyrosine phosphatase dephosphorylates PGP to form phosphatidylglycerol (PG). Last, cardiolipin synthase catalyzes the synthesis of cardiolipin by transferring a phosphatidyl group from a second CDP-diacylglycerol to PG. It requires a divalent metal cation cofactor.

Reactions among these elements:
1. Dihydroxyacetone phosphate + NADH => Glycerol 3-phosphate + NAD; catalyst: Glycerol-3-phosphate dehydrogenase [NAD(+)], cytoplasmic (GPD1)
2. Anteisotridecanoyl-CoA + Glycerol 3-phosphate => Coenzyme A + LysoPA(a-13:0/0:0); catalyst: Glycerol-3-phosphate acyltransferase (GPAM)

Proteins:
Glycerol-3-phosphate dehydrogenase [NAD(+)], cytoplasmic (GPD1, P21695); 1-Acyl-sn-glycerol-3-phosphate acyltransferase epsilon (AGPAT5, Q9NUQ2); Phosphatidate cytidylyltransferase 2 (CDS2, O95674); CDP-diacylglycerol--glycerol-3-phosphate 3-phosphatidyltransferase, mitochondrial (PGS1, Q32NB8); Phosphatidylglycerophosphatase and protein-tyrosine phosphatase 1 (PTPMT1, Q8WUK0); Cardiolipin synthase (CRLS1, Q9UJA2); Glycerol-3-phosphate acyltransferase

Genes in the diagram:
GPAM

Metabolites:
Anteisotridecanoyl-CoA; Coenzyme A; Cytidine monophosphate; Cytidine triphosphate; Dihydroxyacetone phosphate; Glycerol 3-phosphate; Hydrogen Ion; LysoPA(a-13:0/0:0); NAD; NADH; PG(16:0/16:0); Phosphate; Pyrophosphate; Tetradecanoyl-CoA ; Water

References:
PMID 16678169, PMID 21173190, PMID 22409430, PMID 18238778, PMID 16460752, PMID 24549054, PMID 7772607, PMID 14702039, PMID 17974005